A KEGG organism pathway
Organism: Azospira oryzae (Prokaryotes > Bacteria > Betaproteobacteria > Azospira) (part 2 of 2)
The steps and any description are KEGG's general ones. This genome's genes are matched to them by orthology.

[Further reactions]
* 3,4-Dihydroxy-L-phenylalanine <=> 4,5-seco-Dopa. 3,4-Dihydroxy-L-phenylalanine + Oxygen <=> 4,5-seco-Dopa (R08836, EC 1.13.11.-). Catalysed by 4,5-DOPA dioxygenase extradiol: Dsui_2354.
* D-Fructose 6-phosphate <=> D-Mannose 6-phosphate. D-Mannose 6-phosphate <=> D-Fructose 6-phosphate (R00772, EC 5.3.1.8). Catalysed by mannose-1-phosphate guanylyltransferase / mannose-6-phosphate isomerase: Dsui_0087.
* D-Mannose 6-phosphate <=> D-Mannose 1-phosphate (R01818, EC 5.4.2.8). Catalysed by phosphomannomutase / phosphoglucomutase: Dsui_3344.
* D-Mannose 1-phosphate <=> GDP-mannose. GTP + D-Mannose 1-phosphate <=> Diphosphate + GDP-mannose (R00885, EC 2.7.7.13). Catalysed by mannose-1-phosphate guanylyltransferase / mannose-6-phosphate isomerase: Dsui_0087.
* Uroporphyrinogen III <=> Precorrin 2. 2 S-Adenosyl-L-methionine + Uroporphyrinogen III <=> 2 S-Adenosyl-L-homocysteine + Precorrin 2 (R03194, EC 2.1.1.107). Catalysed by uroporphyrin-III C-methyltransferase: Dsui_2969, Dsui_3319; uroporphyrin-III C-methyltransferase: Dsui_1600.
* Anthraniloyl-CoA <=> 2-Methylquinolin-4-ol. Anthraniloyl-CoA + 2 Malonyl-CoA <=> 2-Methylquinolin-4-ol + 3 CO2 + 3 CoA (R12049, EC 2.3.1.-). Catalysed by acyl carrier protein: Dsui_1764, Dsui_2449.
* Indoleglycerol phosphate <=> Indole. Indoleglycerol phosphate <=> Indole + D-Glyceraldehyde 3-phosphate (R02340, EC 4.2.1.20). Catalysed by tryptophan synthase alpha chain: Dsui_3191; tryptophan synthase beta chain: Dsui_3192; tryptophan synthase beta chain: Dsui_1054.
* L-Methionine <=> S-Adenosyl-L-methionine. Orthophosphate + Diphosphate + S-Adenosyl-L-methionine <=> ATP + L-Methionine + H2O (R00177, EC 2.5.1.6). Catalysed by S-adenosylmethionine synthetase: Dsui_0645.
* Prephenate <=> L-Arogenate. Oxaloacetate + L-Arogenate <=> L-Aspartate + Prephenate (R01731, EC 2.6.1.57). Catalysed by aromatic-amino-acid transaminase: Dsui_1904, Dsui_2433.
* Siroheme <=> 12,18-Didecarboxysiroheme. Siroheme <=> 12,18-Didecarboxysiroheme + 2 CO2 (R12000, EC 4.1.1.111). Catalysed by siroheme decarboxylase: Dsui_1930, Dsui_1931, Dsui_1932.
* L-Arogenate <=> L-Phenylalanine. L-Arogenate <=> L-Phenylalanine + H2O + CO2 (R00691, EC 4.2.1.51). Catalysed by chorismate mutase / prephenate dehydratase: Dsui_1940.
* L-Glutamate + L-Cysteine => gamma-L-Glutamyl-L-cysteine. ATP + L-Glutamate + L-Cysteine <=> ADP + Orthophosphate + gamma-L-Glutamyl-L-cysteine (R00894, EC 6.3.2.2). Catalysed by glutamate---cysteine ligase: Dsui_0747.
* trans,trans-Farnesyl diphosphate <=> di-trans,poly-cis-Undecaprenyl diphosphate. trans,trans-Farnesyl diphosphate + 8 Isopentenyl diphosphate <=> di-trans,poly-cis-Undecaprenyl diphosphate + 8 Diphosphate (R06447, EC 2.5.1.31). Catalysed by undecaprenyl diphosphate synthase: Dsui_2690.
* trans,trans-Farnesyl diphosphate <=> all-trans-Octaprenyl diphosphate. trans,trans-Farnesyl diphosphate + 5 Isopentenyl diphosphate <=> all-trans-Octaprenyl diphosphate + 5 Diphosphate (R09248, EC 2.5.1.90). Catalysed by octaprenyl-diphosphate synthase: Dsui_0162.
* S-Farnesyl protein <=> Protein C-terminal S-farnesyl-L-cysteine. S-Farnesyl protein + H2O <=> Protein C-terminal S-farnesyl-L-cysteine + Peptide (R09845, EC 3.4.24.84). Catalysed by STE24 endopeptidase: Dsui_3223.
* Acyl-carrier protein + Malonyl-CoA <=> Malonyl-[acyl-carrier protein]. Malonyl-CoA + Acyl-carrier protein <=> CoA + Malonyl-[acyl-carrier protein] (R01626, EC 2.3.1.39). Catalysed by [acyl-carrier-protein] S-malonyltransferase: Dsui_2447.
* Acetyl-CoA <=> Malonyl-CoA. ATP + Acetyl-CoA + HCO3- <=> ADP + Orthophosphate + Malonyl-CoA (R00742, EC 6.4.1.2). Catalysed by acetyl-CoA carboxylase, biotin carboxylase subunit: Dsui_0389; acetyl-CoA carboxylase carboxyl transferase subunit alpha: Dsui_3166; acetyl-CoA carboxylase carboxyl transferase subunit beta: Dsui_3190; acetyl-CoA carboxylase biotin carboxyl carrier protein: Dsui_0388.
* Acetaldehyde <=> Acetate. Acetaldehyde + NAD+ + H2O <=> Acetate + NADH + H+ (R00710, EC 1.2.1.3). Catalysed by aldehyde dehydrogenase (NAD+): Dsui_0105.
* Acetate <=> Acetyl-CoA. ATP + Acetate + CoA <=> AMP + Diphosphate + Acetyl-CoA (R00235, EC 6.2.1.1). Catalysed by acetyl-CoA synthetase: Dsui_2003, Dsui_2187.
* Propanoyl-CoA + Acetyl-CoA <=> 2-Methylacetoacetyl-CoA. Propanoyl-CoA + Acetyl-CoA <=> CoA + 2-Methylacetoacetyl-CoA (R00927, EC 2.3.1.16). Catalysed by acetyl-CoA acyltransferase: Dsui_0317.
* Acetaldehyde <=> Acetate. Acetaldehyde + NADP+ + H2O <=> Acetate + NADPH + H+ (R00711, EC 1.2.1.-). Catalysed by aldehyde dehydrogenase: Dsui_1464.
* Malonyl-CoA <=> Dodecanoyl-[acyl-carrier protein]. Malonyl-CoA + Acetyl-CoA <=> Dodecanoyl-[acyl-carrier protein] (R11671). Catalysed by 3-oxoacyl-[acyl-carrier protein] reductase: Dsui_2448; enoyl-[acyl-carrier protein] reductase I: Dsui_2203, Dsui_3031; [acyl-carrier-protein] S-malonyltransferase: Dsui_2447.
* Pyruvate <=> Phosphoenolpyruvate. ATP + Pyruvate + H2O <=> AMP + Phosphoenolpyruvate + Orthophosphate (R00199, EC 2.7.9.2). Catalysed by pyruvate, water dikinase: Dsui_2677.
* Pyruvate <=> Phosphoenolpyruvate. ATP + Pyruvate <=> ADP + Phosphoenolpyruvate (R00200, EC 2.7.1.40). Catalysed by pyruvate kinase: Dsui_0052.
* Pyruvate <=> Acetyl-CoA. Pyruvate + CoA + NAD+ <=> Acetyl-CoA + CO2 + NADH + H+ (R00209, EC 1.2.1.104). Catalysed by pyruvate dehydrogenase E1 component: Dsui_1578; dihydrolipoyl dehydrogenase: Dsui_1576, Dsui_2219; pyruvate dehydrogenase E2 component (dihydrolipoyllysine-residue acetyltransferase): Dsui_1577.
* Oxaloacetate <=> Phosphoenolpyruvate. GTP + Oxaloacetate <=> GDP + Phosphoenolpyruvate + CO2 (R00431, EC 4.1.1.32). Catalysed by phosphoenolpyruvate carboxykinase (GTP): Dsui_0131.
* Oxaloacetate <=> Phosphoenolpyruvate. ITP + Oxaloacetate <=> IDP + Phosphoenolpyruvate + CO2 (R00726, EC 4.1.1.32). Catalysed by phosphoenolpyruvate carboxykinase (GTP): Dsui_0131.
* 4-Coumarate <=> 4-Hydroxystyrene. 4-Coumarate <=> 4-Hydroxystyrene + CO2 (R02952, EC 4.1.1.102). Catalysed by flavin prenyltransferase: Dsui_0993.
* Sinapyl alcohol <=> Syringyl lignin (R03919, EC 1.11.1.21). Catalysed by catalase-peroxidase: Dsui_2233.
* (S)-4-Hydroxymandelate <=> 4-Hydroxyphenylglyoxylate. (S)-4-Hydroxymandelate + Oxygen <=> 4-Hydroxyphenylglyoxylate + Hydrogen peroxide (R06633, EC 1.1.3.46). Catalysed by 4-hydroxymandelate oxidase: Dsui_1668.
* L-Tyrosine <=> 3-(4-Hydroxyphenyl)pyruvate. L-Tyrosine + 2-Oxoglutarate <=> 3-(4-Hydroxyphenyl)pyruvate + L-Glutamate (R00734, EC 2.6.1.57, 2.6.1.9). Catalysed by histidinol-phosphate aminotransferase: Dsui_1414; aromatic-amino-acid transaminase: Dsui_1904, Dsui_2433.
* Coniferyl alcohol <=> Guaiacyl lignin (R02596, EC 1.11.1.21). Catalysed by catalase-peroxidase: Dsui_2233.
* 4-Coumaryl alcohol <=> p-Hydroxyphenyl lignin (R04007, EC 1.11.1.21). Catalysed by catalase-peroxidase: Dsui_2233.
* Dimethylallyl diphosphate <=> tRNA containing 6-isopentenyladenosine. Dimethylallyl diphosphate + tRNA adenine <=> Diphosphate + tRNA containing 6-isopentenyladenosine (R01122, EC 2.5.1.75). Catalysed by tRNA dimethylallyltransferase: Dsui_1552.
* Dimethylallyl diphosphate <=> 1-Hydroxy-2-methyl-2-butenyl 4-diphosphate. Dimethylallyl diphosphate + 2 Oxidized ferredoxin + H2O <=> 1-Hydroxy-2-methyl-2-butenyl 4-diphosphate + 2 Reduced ferredoxin + 2 H+ (R08210, EC 1.17.7.4). Catalysed by 4-hydroxy-3-methylbut-2-en-1-yl diphosphate reductase: Dsui_3494.
* Menaquinone <=> Menaquinol. Menaquinone + H+ + NADH <=> Menaquinol + NAD+ (R02964, EC 1.6.5.2). Catalysed by NAD(P)H dehydrogenase (quinone): Dsui_1260; NAD(P)H dehydrogenase (quinone): Dsui_2665.
* Phylloquinol <=> Phylloquinone. Phylloquinone + NADH + H+ <=> Phylloquinol + NAD+ (R03816, EC 1.6.5.2). Catalysed by NAD(P)H dehydrogenase (quinone): Dsui_1260; NAD(P)H dehydrogenase (quinone): Dsui_2665.
* L-Valine <=> 3-Methyl-2-oxobutanoic acid. L-Valine + Pyruvate <=> 3-Methyl-2-oxobutanoic acid + L-Alanine (R01215, EC 2.6.1.66). Catalysed by alanine-synthesizing transaminase: Dsui_2908.
* 2-Oxoglutarate <=> Succinyl-CoA. 2-Oxoglutarate + CoA + NAD+ <=> Succinyl-CoA + CO2 + NADH + H+ (R08549, EC 1.2.1.105). Catalysed by 2-oxoglutarate dehydrogenase E1 component: Dsui_2217; dihydrolipoyl dehydrogenase: Dsui_1576, Dsui_2219; 2-oxoglutarate dehydrogenase E2 component (dihydrolipoamide succinyltransferase): Dsui_2218.
* L-Glutamate <=> 2-Oxoglutarate. 2 L-Glutamate + NADP+ <=> L-Glutamine + 2-Oxoglutarate + NADPH + H+ (R00114, EC 1.4.1.13). Catalysed by glutamate synthase (NADPH) large chain: Dsui_1096; glutamate synthase (NADPH) small chain: Dsui_1097.
* L-Glutamate <=> L-Glutamyl 5-phosphate. ATP + L-Glutamate <=> ADP + L-Glutamyl 5-phosphate (R00239, EC 2.7.2.11). Catalysed by glutamate 5-kinase: Dsui_0166.
* L-Glutamate <=> N-Acetyl-L-glutamate. Acetyl-CoA + L-Glutamate <=> CoA + N-Acetyl-L-glutamate (R00259, EC 2.3.1.1). Catalysed by amino-acid N-acetyltransferase: Dsui_1847; glutamate N-acetyltransferase / amino-acid N-acetyltransferase: Dsui_0226; amino-acid N-acetyltransferase: Dsui_1570.
* N-Acetyl-L-glutamate <=> N-Acetyl-L-glutamate 5-phosphate. ATP + N-Acetyl-L-glutamate <=> ADP + N-Acetyl-L-glutamate 5-phosphate (R02649, EC 2.7.2.8). Catalysed by acetylglutamate kinase: Dsui_1309.
* Uroporphyrinogen I <=> Coproporphyrinogen I. Uroporphyrinogen I <=> Coproporphyrinogen I + 4 CO2 (R04972, EC 4.1.1.37). Catalysed by uroporphyrinogen decarboxylase: Dsui_0806.
* 3-Phospho-D-glycerate <=> 3-Phospho-D-glyceroyl phosphate. ATP + 3-Phospho-D-glycerate <=> ADP + 3-Phospho-D-glyceroyl phosphate (R01512, EC 2.7.2.3). Catalysed by phosphoglycerate kinase: Dsui_1557.
* L-Serine <=> Pyruvate. L-Serine <=> Pyruvate + Ammonia (R00220, EC 4.3.1.19). Catalysed by threonine dehydratase: Dsui_0728.
* L-Serine <=> O-Phospho-L-serine. O-Phospho-L-serine + H2O <=> L-Serine + Orthophosphate (R00582, EC 3.1.3.3). Catalysed by phosphoserine phosphatase: Dsui_2379; phosphoserine / homoserine phosphotransferase: Dsui_0761.
* O-Phospho-L-serine <=> 3-Phosphonooxypyruvate. O-Phospho-L-serine + 2-Oxoglutarate <=> 3-Phosphonooxypyruvate + L-Glutamate (R04173, EC 2.6.1.52). Catalysed by phosphoserine aminotransferase: Dsui_1939.
* L-Serine <=> L-Cysteine. L-Serine + Hydrogen sulfide <=> L-Cysteine + H2O (R00891, EC 4.2.1.22). Catalysed by cystathionine beta-synthase: Dsui_2043.
* L-Serine <=> L-Cystathionine. L-Serine + L-Homocysteine <=> L-Cystathionine + H2O (R01290, EC 4.2.1.22). Catalysed by cystathionine beta-synthase: Dsui_2043.
* L-Cystathionine <=> L-Cysteine. L-Cystathionine + H2O <=> L-Cysteine + Ammonia + 2-Oxobutanoate (R01001, EC 4.4.1.1). Catalysed by cystathionine gamma-lyase: Dsui_2042.
* L-Cystathionine <=> L-Homocysteine. L-Cystathionine + H2O <=> L-Homocysteine + Ammonia + Pyruvate (R01286, EC 4.4.1.13). Catalysed by cysteine-S-conjugate beta-lyase: Dsui_3257.
* L-Homocysteine <=> L-Methionine. 5-Methyltetrahydrofolate + L-Homocysteine <=> Tetrahydrofolate + L-Methionine (R00946, EC 2.1.1.13). Catalysed by 5-methyltetrahydrofolate--homocysteine methyltransferase: Dsui_0779.
* 2-(2'-Methylthio)ethylmalic acid <=> 3-(2'-Methylthio)ethylmalic acid (R08620, EC 4.2.1.170). Catalysed by 3-isopropylmalate/(R)-2-methylmalate dehydratase large subunit: Dsui_3201.
* 2-Oxo-5-methylthiopentanoic acid <=> Homomethionine. 2-Oxo-5-methylthiopentanoic acid + L-Amino acid <=> Homomethionine + 2-Oxo acid (R08622, EC 2.6.1.-). Catalysed by branched-chain amino acid aminotransferase: Dsui_2030, Dsui_3339.
* D-Glycerate <=> 2-Phospho-D-glycerate. D-Glycerate + ATP <=> 2-Phospho-D-glycerate + ADP (R08572, EC 2.7.1.165). Catalysed by glycerate 2-kinase: Dsui_3421.
* 2-Phospho-D-glycerate <=> Phosphoenolpyruvate. 2-Phospho-D-glycerate <=> Phosphoenolpyruvate + H2O (R00658, EC 4.2.1.11). Catalysed by enolase 1/2/3: Dsui_2317.
* 2-Phospho-D-glycerate <=> 3-Phospho-D-glycerate (R01518, EC 5.4.2.11, 5.4.2.12). Catalysed by 2,3-bisphosphoglycerate-independent phosphoglycerate mutase: Dsui_2175; 2,3-bisphosphoglycerate-dependent phosphoglycerate mutase: Dsui_1264.
* Ammonia <=> L-Glutamine. L-Glutamine + H2O <=> L-Glutamate + Ammonia (R00256, EC 6.3.5.5). Catalysed by carbamoyl-phosphate synthase large subunit: Dsui_3064; carbamoyl-phosphate synthase small subunit: Dsui_3065.
* L-Proline <=> (S)-1-Pyrroline-5-carboxylate. L-Proline + NAD+ <=> (S)-1-Pyrroline-5-carboxylate + NADH + H+ (R01248, EC 1.5.1.2). Catalysed by pyrroline-5-carboxylate reductase: Dsui_0602.
* L-Proline <=> (S)-1-Pyrroline-5-carboxylate. L-Proline + NADP+ <=> (S)-1-Pyrroline-5-carboxylate + NADPH + H+ (R01251, EC 1.5.1.2). Catalysed by pyrroline-5-carboxylate reductase: Dsui_0602.
* Links D-Glyceraldehyde and D-Glycerate. D-Glyceraldehyde + NAD+ + H2O <=> D-Glycerate + NADH + H+ (R01752, EC 1.2.1.3). Catalysed by aldehyde dehydrogenase (NAD+): Dsui_0105.
* CDP-diacylglycerol <=> Phosphatidylserine. CDP-diacylglycerol + L-Serine <=> CMP + Phosphatidylserine (R01800, EC 2.7.8.8). Catalysed by CDP-diacylglycerol---serine O-phosphatidyltransferase: Dsui_3525.
* Phosphatidylserine <=> Phosphatidylethanolamine. Phosphatidylserine <=> Phosphatidylethanolamine + CO2 (R02055, EC 4.1.1.65). Catalysed by phosphatidylserine decarboxylase: Dsui_3526.
* Phosphatidate <=> CDP-diacylglycerol. CTP + Phosphatidate <=> Diphosphate + CDP-diacylglycerol (R01799, EC 2.7.7.41). Catalysed by phosphatidate cytidylyltransferase: Dsui_2689.
* Phosphatidate <=> 1-Acyl-sn-glycerol 3-phosphate. Phosphatidate + CoA <=> 1-Acyl-sn-glycerol 3-phosphate + Acyl-CoA (R02241, EC 2.3.1.51). Catalysed by 1-acyl-sn-glycerol-3-phosphate acyltransferase: Dsui_0397, Dsui_1202.
* 1,2-Diacyl-sn-glycerol <=> Phosphatidate. ATP + 1,2-Diacyl-sn-glycerol <=> ADP + Phosphatidate (R02240, EC 2.7.1.107). Catalysed by diacylglycerol kinase (ATP): Dsui_0392, Dsui_1621.
* Phosphatidylcholine <=> (9Z,12Z,15Z)-Octadecatrienoic acid. Phosphatidylcholine + H2O <=> 1-Acyl-sn-glycero-3-phosphocholine + (9Z,12Z,15Z)-Octadecatrienoic acid (R07859, EC 3.1.1.4). Catalysed by phospholipase A1/A2: Dsui_1846.
* Phosphatidylcholine <=> (9Z,12Z,15Z)-Octadecatrienoic acid. Phosphatidylcholine + H2O <=> 2-Acyl-sn-glycero-3-phosphocholine + (9Z,12Z,15Z)-Octadecatrienoic acid (R07860, EC 3.1.1.32). Catalysed by phospholipase A1/A2: Dsui_1846.
* ADP <=> ATP. ATP + NDP <=> ADP + Nucleoside triphosphate (R00331, EC 2.7.4.6). Catalysed by nucleoside-diphosphate kinase: Dsui_3146.
* L-Glutamate 5-semialdehyde <=> L-Glutamyl 5-phosphate. L-Glutamate 5-semialdehyde + Orthophosphate + NADP+ <=> L-Glutamyl 5-phosphate + NADPH + H+ (R03313, EC 1.2.1.41). Catalysed by glutamate-5-semialdehyde dehydrogenase: Dsui_1220.
* N-Acetyl-L-glutamate 5-semialdehyde <=> N-Acetyl-L-glutamate 5-phosphate. N-Acetyl-L-glutamate 5-semialdehyde + Orthophosphate + NADP+ <=> N-Acetyl-L-glutamate 5-phosphate + NADPH + H+ (R03443, EC 1.2.1.38). Catalysed by N-acetyl-gamma-glutamyl-phosphate reductase: Dsui_0782.
* S-Adenosylmethioninamine + Putrescine <=> Spermidine. S-Adenosylmethioninamine + Putrescine <=> 5'-Methylthioadenosine + Spermidine (R01920, EC 2.5.1.16). Catalysed by spermidine synthase: Dsui_1838, Dsui_2757.
* sn-Glycerol 3-phosphate <=> Glycerone phosphate. sn-Glycerol 3-phosphate + NAD+ <=> Glycerone phosphate + NADH + H+ (R00842, EC 1.1.1.94). Catalysed by glycerol-3-phosphate dehydrogenase (NAD(P)+): Dsui_1277.
* sn-Glycerol 3-phosphate <=> Glycerone phosphate. sn-Glycerol 3-phosphate + NADP+ <=> Glycerone phosphate + NADPH + H+ (R00844, EC 1.1.1.94). Catalysed by glycerol-3-phosphate dehydrogenase (NAD(P)+): Dsui_1277.
* sn-Glycerol 3-phosphate <=> 1-Acyl-sn-glycerol 3-phosphate. Acyl phosphate + sn-Glycerol 3-phosphate <=> 1-Acyl-sn-glycerol 3-phosphate + Orthophosphate (R12241, EC 2.3.1.275). Catalysed by acyl phosphate:glycerol-3-phosphate acyltransferase: Dsui_1214.
* D-Ribulose 5-phosphate <=> D-Xylulose 5-phosphate (R01529, EC 5.1.3.1). Catalysed by ribulose-phosphate 3-epimerase: Dsui_0221.
* 2-Polyprenyl-6-methoxyphenol <=> 2-Polyprenyl-6-methoxy-1,4-benzoquinone. 2-Polyprenyl-6-methoxyphenol + Oxygen <=> 2-Polyprenyl-6-methoxy-1,4-benzoquinone + H2O (R08773, EC 1.14.13.-). Catalysed by 2-octaprenyl-6-methoxyphenol hydroxylase: Dsui_1592.
* 2-Polyprenyl-6-methoxy-1,4-benzoquinone <=> 2-Polyprenyl-3-methyl-6-methoxy-1,4-benzoquinone. 2-Polyprenyl-6-methoxy-1,4-benzoquinone + S-Adenosyl-L-methionine <=> 2-Polyprenyl-3-methyl-6-methoxy-1,4-benzoquinone + S-Adenosyl-L-homocysteine (R08774). Catalysed by demethylmenaquinone methyltransferase / 2-methoxy-6-polyprenyl-1,4-benzoquinol methylase: Dsui_0861.
* 2-Polyprenyl-3-methyl-6-methoxy-1,4-benzoquinone <=> 2-Polyprenyl-3-methyl-5-hydroxy-6-methoxy-1,4-benzoquinone. 2-Polyprenyl-3-methyl-6-methoxy-1,4-benzoquinone + Reduced acceptor + Oxygen <=> 2-Polyprenyl-3-methyl-5-hydroxy-6-methoxy-1,4-benzoquinone + Acceptor + H2O (R08775, EC 1.14.13.-). Catalysed by 3-demethoxyubiquinol 3-hydroxylase: Dsui_1328.
* D-Fructose 6-phosphate <=> D-Fructose 1,6-bisphosphate. ATP + D-Fructose 6-phosphate <=> ADP + D-Fructose 1,6-bisphosphate (R00756, EC 2.7.1.11). Catalysed by ATP-dependent phosphofructokinase / diphosphate-dependent phosphofructokinase: Dsui_3261.
* D-Fructose 1,6-bisphosphate <=> Glycerone phosphate + D-Glyceraldehyde 3-phosphate (R01068, EC 4.1.2.13). Catalysed by fructose-bisphosphate aldolase, class II: Dsui_0050.
* D-Glyceraldehyde 3-phosphate <=> Glycerone phosphate (R01015, EC 5.3.1.1). Catalysed by triosephosphate isomerase (TIM): Dsui_3052.
* D-Glyceraldehyde 3-phosphate <=> 3-Phospho-D-glyceroyl phosphate. D-Glyceraldehyde 3-phosphate + Orthophosphate + NAD+ <=> 3-Phospho-D-glyceroyl phosphate + NADH + H+ (R01061, EC 1.2.1.12). Catalysed by glyceraldehyde 3-phosphate dehydrogenase (phosphorylating): Dsui_1560.
* D-Glyceraldehyde 3-phosphate + D-Fructose 6-phosphate <=> D-Erythrose 4-phosphate + D-Xylulose 5-phosphate. D-Fructose 6-phosphate + D-Glyceraldehyde 3-phosphate <=> D-Erythrose 4-phosphate + D-Xylulose 5-phosphate (R01067, EC 2.2.1.1). Catalysed by transketolase: Dsui_1561.
* D-Glyceraldehyde 3-phosphate + Sedoheptulose 7-phosphate <=> D-Xylulose 5-phosphate + D-Ribose 5-phosphate. Sedoheptulose 7-phosphate + D-Glyceraldehyde 3-phosphate <=> D-Ribose 5-phosphate + D-Xylulose 5-phosphate (R01641, EC 2.2.1.1). Catalysed by transketolase: Dsui_1561.
* D-Ribose 5-phosphate <=> 5-Phospho-alpha-D-ribose 1-diphosphate. ATP + D-Ribose 5-phosphate <=> AMP + 5-Phospho-alpha-D-ribose 1-diphosphate (R01049, EC 2.7.6.1). Catalysed by ribose-phosphate pyrophosphokinase: Dsui_1036.
* D-Ribose 5-phosphate <=> D-Ribulose 5-phosphate (R01056, EC 5.3.1.6). Catalysed by ribose 5-phosphate isomerase A: Dsui_1574.
* D-Fructose 6-phosphate <=> D-Fructose 1,6-bisphosphate. D-Fructose 1,6-bisphosphate + H2O <=> D-Fructose 6-phosphate + Orthophosphate (R00762, EC 3.1.3.11). Catalysed by fructose-1,6-bisphosphatase I: Dsui_1563.
* D-Fructose 6-phosphate <=> D-Fructose 1,6-bisphosphate. Diphosphate + D-Fructose 6-phosphate <=> Orthophosphate + D-Fructose 1,6-bisphosphate (R00764, EC 2.7.1.90). Catalysed by ATP-dependent phosphofructokinase / diphosphate-dependent phosphofructokinase: Dsui_3261.
* 2-Oxoadipate <=> Glutaryl-CoA. 2-Oxoadipate + CoA + NAD+ <=> Glutaryl-CoA + CO2 + NADH + H+ (R01933, EC 1.2.1.-). Catalysed by dihydrolipoyl dehydrogenase: Dsui_1576, Dsui_2219; 2-oxoglutarate dehydrogenase E2 component (dihydrolipoamide succinyltransferase): Dsui_2218.
* Glutaryl-CoA <=> Crotonoyl-CoA. Glutaryl-CoA + Electron-transferring flavoprotein <=> Crotonoyl-CoA + Reduced electron-transferring flavoprotein + CO2 (R02488, EC 1.3.8.6). Catalysed by glutaryl-CoA dehydrogenase: Dsui_3369.
* Indole <=> L-Tryptophan. L-Serine + Indole <=> L-Tryptophan + H2O (R00674, EC 4.2.1.20). Catalysed by tryptophan synthase alpha chain: Dsui_3191; tryptophan synthase beta chain: Dsui_3192; tryptophan synthase beta chain: Dsui_1054.
* L-Arginine <=> Urea + L-Ornithine. L-Arginine + H2O <=> L-Ornithine + Urea (R00551, EC 3.5.3.1). Catalysed by arginase: Dsui_0671.
* L-Arginine <=> Agmatine. L-Arginine <=> Agmatine + CO2 (R00566, EC 4.1.1.19). Catalysed by arginine decarboxylase: Dsui_1245.
* Propanoyl-CoA <=> (S)-Methylmalonyl-CoA. ATP + Propanoyl-CoA + HCO3- <=> ADP + Orthophosphate + (S)-Methylmalonyl-CoA (R01859, EC 6.4.1.3). Catalysed by propionyl-CoA carboxylase alpha subunit: Dsui_0516; propionyl-CoA carboxylase beta subunit: Dsui_0517.
* Prephenate <=> 3-(4-Hydroxyphenyl)pyruvate. Prephenate + NAD+ <=> 3-(4-Hydroxyphenyl)pyruvate + CO2 + NADH + H+ (R01728, EC 1.3.1.12). Catalysed by prephenate dehydrogenase: Dsui_1941.
* Isocitrate <=> Oxalosuccinate. Isocitrate + NADP+ <=> Oxalosuccinate + NADPH + H+ (R01899, EC 1.1.1.42). Catalysed by isocitrate dehydrogenase: Dsui_3295, Dsui_3296.
* Oxalosuccinate <=> 2-Oxoglutarate. Oxalosuccinate <=> 2-Oxoglutarate + CO2 (R00268, EC 1.1.1.42). Catalysed by isocitrate dehydrogenase: Dsui_3295, Dsui_3296.
* (S)-Malate <=> Fumarate. (S)-Malate <=> Fumarate + H2O (R01082, EC 4.2.1.2). Catalysed by fumarate hydratase, class I: Dsui_2001; fumarate hydratase, class II: Dsui_0926.
* D-Glucose 1-phosphate <=> alpha-D-Glucose 6-phosphate (R00959, EC 5.4.2.2). Catalysed by phosphomannomutase / phosphoglucomutase: Dsui_3344.
* alpha-D-Glucose 6-phosphate <=> beta-D-Glucose 6-phosphate (R02739, EC 5.1.3.15, 5.3.1.9). Catalysed by glucose-6-phosphate 1-epimerase: Dsui_2183; glucose-6-phosphate isomerase: Dsui_1239.
* alpha-D-Glucose 6-phosphate <=> beta-D-Fructose 6-phosphate (R02740, EC 5.3.1.9). Catalysed by glucose-6-phosphate isomerase: Dsui_1239.
* alpha-D-Glucose 6-phosphate <=> D-Fructose 6-phosphate (R13199, EC 5.3.1.9). Catalysed by glucose-6-phosphate isomerase: Dsui_1239.
* D-Glucose 1-phosphate <=> D-Glucose 6-phosphate (R08639, EC 5.4.2.2). Catalysed by phosphomannomutase / phosphoglucomutase: Dsui_3344.
* D-Glucose 6-phosphate <=> D-Fructose 6-phosphate (R00771, EC 5.3.1.9). Catalysed by glucose-6-phosphate isomerase: Dsui_1239.
* 1D-myo-Inositol 3-phosphate <=> myo-Inositol. 1D-myo-Inositol 3-phosphate + H2O <=> myo-Inositol + Orthophosphate (R01187, EC 3.1.3.25). Catalysed by myo-inositol-1(or 4)-monophosphatase: Dsui_1566, Dsui_2366.
* L-Homoserine <=> O-Succinyl-L-homoserine. Succinyl-CoA + L-Homoserine <=> CoA + O-Succinyl-L-homoserine (R01777, EC 2.3.1.46). Catalysed by homoserine O-acetyltransferase/O-succinyltransferase: Dsui_0741.
* O-Succinyl-L-homoserine <=> Succinate + L-Cystathionine. O-Succinyl-L-homoserine + L-Cysteine <=> L-Cystathionine + Succinate (R03260, EC 2.5.1.48). Catalysed by cystathionine gamma-synthase: Dsui_0429.
* Succinate <=> Succinyl-CoA. ATP + Succinate + CoA <=> ADP + Orthophosphate + Succinyl-CoA (R00405, EC 6.2.1.5). Catalysed by succinyl-CoA synthetase alpha subunit: Dsui_1446; succinyl-CoA synthetase beta subunit: Dsui_1445.
* Succinate <=> Fumarate. Quinone + Succinate <=> Hydroquinone + Fumarate (R02164, EC 1.3.5.1). Catalysed by succinate dehydrogenase flavoprotein subunit: Dsui_2213; succinate dehydrogenase iron-sulfur subunit: Dsui_2214; succinate dehydrogenase cytochrome b subunit: Dsui_2211; succinate dehydrogenase membrane anchor subunit: Dsui_2212.
* Succinate <=> Succinyl-CoA. Succinyl-CoA + Acetate <=> Acetyl-CoA + Succinate (R10343, EC 2.8.3.18). Catalysed by succinyl-CoA:acetate CoA-transferase: Dsui_0799.
* L-Threonine <=> 2-Oxobutanoate. L-Threonine <=> 2-Oxobutanoate + Ammonia (R00996, EC 4.3.1.19). Catalysed by threonine dehydratase: Dsui_0728.
* Fe-coproporphyrin III <=> Coproporphyrin III. Fe-coproporphyrin III + 2 H+ <=> Coproporphyrin III + Fe2+ (R11329, EC 4.99.1.9). Catalysed by protoporphyrin/coproporphyrin ferrochelatase: Dsui_3075.
* Aminofructose 6-phosphate <=> Iminoerythrose 4-phosphate. Aminofructose 6-phosphate + D-Ribose 5-phosphate <=> Iminoerythrose 4-phosphate + Sedoheptulose 7-phosphate (R06590, EC 2.2.1.1). Catalysed by transketolase: Dsui_1561.
* AMP <=> ADP. ATP + AMP <=> 2 ADP (R00127, EC 2.7.4.3). Catalysed by adenylate kinase: Dsui_3262.
* IMP <=> 1-(5'-Phosphoribosyl)-5-formamido-4-imidazolecarboxamide. IMP + H2O <=> 1-(5'-Phosphoribosyl)-5-formamido-4-imidazolecarboxamide (R01127, EC 3.5.4.10). Catalysed by phosphoribosylaminoimidazolecarboxamide formyltransferase / IMP cyclohydrolase: Dsui_1595.
* IMP <=> Xanthosine 5'-phosphate. IMP + NAD+ + H2O <=> Xanthosine 5'-phosphate + NADH + H+ (R01130, EC 1.1.1.205). Catalysed by IMP dehydrogenase: Dsui_2671.
* Xanthosine 5'-phosphate <=> Xanthine. Xanthosine 5'-phosphate + Diphosphate <=> Xanthine + 5-Phospho-alpha-D-ribose 1-diphosphate (R02142, EC 2.4.2.8). Catalysed by hypoxanthine phosphoribosyltransferase: Dsui_2699.
* Xanthosine 5'-phosphate <=> Xanthosine. Xanthosine 5'-phosphate + H2O <=> Xanthosine + Orthophosphate (R02719, EC 3.1.3.5). Catalysed by 5'/3'-nucleotidase: Dsui_1968.
* Xanthosine <=> Xanthine. Xanthosine + Orthophosphate <=> Xanthine + alpha-D-Ribose 1-phosphate (R02297, EC 2.4.2.1). Catalysed by purine/pyrimidine-nucleoside phosphorylase: Dsui_3246.
* Sulfate <=> Adenylyl sulfate. ATP + Sulfate <=> Diphosphate + Adenylyl sulfate (R00529, EC 2.7.7.4). Catalysed by sulfate adenylyltransferase subunit 1: Dsui_1982; sulfate adenylyltransferase subunit 2: Dsui_1983.
* Ethanol <=> Acetaldehyde. Ethanol + NAD+ <=> Acetaldehyde + NADH + H+ (R00754, EC 1.1.1.1). Catalysed by alcohol dehydrogenase, propanol-preferring: Dsui_2228.
* 5-Phosphoribosylamine <=> 5-Phospho-alpha-D-ribose 1-diphosphate. 5-Phosphoribosylamine + Diphosphate + L-Glutamate <=> L-Glutamine + 5-Phospho-alpha-D-ribose 1-diphosphate + H2O (R01072, EC 2.4.2.14). Catalysed by amidophosphoribosyltransferase: Dsui_3186.
* L-Leucine <=> 4-Methyl-2-oxopentanoate. L-Leucine + 2-Oxoglutarate <=> 4-Methyl-2-oxopentanoate + L-Glutamate (R01090, EC 2.6.1.42). Catalysed by branched-chain amino acid aminotransferase: Dsui_2030, Dsui_3339.
* Butanoyl-CoA <=> Crotonoyl-CoA. Butanoyl-CoA + FAD <=> FADH2 + Crotonoyl-CoA (R01175, EC 1.3.8.1). Catalysed by butyryl-CoA dehydrogenase: Dsui_0977.
* Apo-[acyl-carrier protein] <=> Acyl-carrier protein. CoA + Apo-[acyl-carrier protein] <=> Adenosine 3',5'-bisphosphate + Acyl-carrier protein (R01625, EC 2.7.8.7). Catalysed by holo-[acyl-carrier protein] synthase: Dsui_2464.
* (S)-3-Hydroxybutanoyl-CoA <=> Acetoacetyl-CoA. (S)-3-Hydroxybutanoyl-CoA + NAD+ <=> Acetoacetyl-CoA + NADH + H+ (R01975, EC 1.1.1.35). Catalysed by 3-hydroxyacyl-CoA dehydrogenase / enoyl-CoA hydratase / 3-hydroxybutyryl-CoA epimerase: Dsui_0323.
* N-Acetylornithine <=> N-Acetyl-L-glutamate 5-semialdehyde. N-Acetylornithine + 2-Oxoglutarate <=> N-Acetyl-L-glutamate 5-semialdehyde + L-Glutamate (R02283, EC 2.6.1.11). Catalysed by acetylornithine/N-succinyldiaminopimelate aminotransferase: Dsui_0023, Dsui_3250.
* (S)-3-Hydroxybutanoyl-CoA <=> Crotonoyl-CoA. (S)-3-Hydroxybutanoyl-CoA <=> Crotonoyl-CoA + H2O (R03026, EC 4.2.1.17). Catalysed by enoyl-CoA hydratase: Dsui_1378; 3-hydroxyacyl-CoA dehydrogenase / enoyl-CoA hydratase / 3-hydroxybutyryl-CoA epimerase: Dsui_0323.
* (S)-2-Methylbutanoyl-CoA <=> 2-Methylbut-2-enoyl-CoA. (S)-2-Methylbutanoyl-CoA + Acceptor <=> 2-Methylbut-2-enoyl-CoA + Reduced acceptor (R03172, EC 1.3.8.1). Catalysed by butyryl-CoA dehydrogenase: Dsui_0977.
* 5-Phosphoribosylamine <=> 5'-Phosphoribosylglycinamide. ATP + 5-Phosphoribosylamine + Glycine <=> ADP + Orthophosphate + 5'-Phosphoribosylglycinamide (R04144, EC 6.3.4.13). Catalysed by phosphoribosylamine---glycine ligase: Dsui_1596.
* 5'-Phosphoribosylglycinamide <=> 5'-Phosphoribosyl-N-formylglycinamide. 10-Formyltetrahydrofolate + 5'-Phosphoribosylglycinamide <=> Tetrahydrofolate + 5'-Phosphoribosyl-N-formylglycinamide (R04325, EC 2.1.2.2). Catalysed by phosphoribosylglycinamide formyltransferase 1: Dsui_1545.
* 5'-Phosphoribosyl-N-formylglycinamide <=> 2-(Formamido)-N1-(5'-phosphoribosyl)acetamidine. ATP + 5'-Phosphoribosyl-N-formylglycinamide + L-Glutamine + H2O <=> ADP + Orthophosphate + 2-(Formamido)-N1-(5'-phosphoribosyl)acetamidine + L-Glutamate (R04463, EC 6.3.5.3). Catalysed by phosphoribosylformylglycinamidine synthase: Dsui_2892.
* 2-(Formamido)-N1-(5'-phosphoribosyl)acetamidine <=> Aminoimidazole ribotide. ATP + 2-(Formamido)-N1-(5'-phosphoribosyl)acetamidine <=> ADP + Orthophosphate + Aminoimidazole ribotide (R04208, EC 6.3.3.1). Catalysed by phosphoribosylformylglycinamidine cyclo-ligase: Dsui_1519.
* Aminoimidazole ribotide <=> 5-Carboxyamino-1-(5-phospho-D-ribosyl)imidazole. ATP + Aminoimidazole ribotide + HCO3- <=> ADP + Orthophosphate + 5-Carboxyamino-1-(5-phospho-D-ribosyl)imidazole (R07404, EC 6.3.4.18). Catalysed by 5-(carboxyamino)imidazole ribonucleotide synthase: Dsui_0091.
* 5-Carboxyamino-1-(5-phospho-D-ribosyl)imidazole <=> 1-(5-Phospho-D-ribosyl)-5-amino-4-imidazolecarboxylate (R07405, EC 5.4.99.18). Catalysed by 5-(carboxyamino)imidazole ribonucleotide mutase: Dsui_0092.
* 1-(5-Phospho-D-ribosyl)-5-amino-4-imidazolecarboxylate <=> 1-(5'-Phosphoribosyl)-5-amino-4-(N-succinocarboxamide)-imidazole. ATP + 1-(5-Phospho-D-ribosyl)-5-amino-4-imidazolecarboxylate + L-Aspartate <=> ADP + Orthophosphate + 1-(5'-Phosphoribosyl)-5-amino-4-(N-succinocarboxamide)-imidazole (R04591, EC 6.3.2.6). Catalysed by phosphoribosylaminoimidazole-succinocarboxamide synthase: Dsui_0048.
* 1-(5'-Phosphoribosyl)-5-amino-4-(N-succinocarboxamide)-imidazole <=> 1-(5'-Phosphoribosyl)-5-amino-4-imidazolecarboxamide. 1-(5'-Phosphoribosyl)-5-amino-4-(N-succinocarboxamide)-imidazole <=> Fumarate + 1-(5'-Phosphoribosyl)-5-amino-4-imidazolecarboxamide (R04559, EC 4.3.2.2). Catalysed by adenylosuccinate lyase: Dsui_3331.
* 1-(5'-Phosphoribosyl)-5-amino-4-imidazolecarboxamide <=> 1-(5'-Phosphoribosyl)-5-formamido-4-imidazolecarboxamide. 10-Formyltetrahydrofolate + 1-(5'-Phosphoribosyl)-5-amino-4-imidazolecarboxamide <=> Tetrahydrofolate + 1-(5'-Phosphoribosyl)-5-formamido-4-imidazolecarboxamide (R04560, EC 2.1.2.3). Catalysed by phosphoribosylaminoimidazolecarboxamide formyltransferase / IMP cyclohydrolase: Dsui_1595.
* 5'-Phosphoribosylglycinamide <=> 5'-Phosphoribosyl-N-formylglycinamide. Formate + ATP + 5'-Phosphoribosylglycinamide <=> ADP + Orthophosphate + 5'-Phosphoribosyl-N-formylglycinamide (R06974, EC 6.3.1.21). Catalysed by phosphoribosylglycinamide formyltransferase 2: Dsui_1003.
* (2S,3S)-3-Hydroxy-2-methylbutanoyl-CoA <=> 2-Methylacetoacetyl-CoA. (2S,3S)-3-Hydroxy-2-methylbutanoyl-CoA + NAD+ <=> 2-Methylacetoacetyl-CoA + NADH + H+ (R04203, EC 1.1.1.35). Catalysed by 3-hydroxyacyl-CoA dehydrogenase / enoyl-CoA hydratase / 3-hydroxybutyryl-CoA epimerase: Dsui_0323.
* (2S,3S)-3-Hydroxy-2-methylbutanoyl-CoA <=> 2-Methylbut-2-enoyl-CoA. (2S,3S)-3-Hydroxy-2-methylbutanoyl-CoA <=> 2-Methylbut-2-enoyl-CoA + H2O (R04204, EC 4.2.1.17). Catalysed by enoyl-CoA hydratase: Dsui_1378; 3-hydroxyacyl-CoA dehydrogenase / enoyl-CoA hydratase / 3-hydroxybutyryl-CoA epimerase: Dsui_0323.
* 2-Octaprenyl-6-methoxy-1,4-benzoquinone <=> 2-Octaprenyl-3-methyl-6-methoxy-1,4-benzoquinone. 2-Octaprenyl-6-methoxy-1,4-benzoquinone + S-Adenosyl-L-methionine <=> 2-Octaprenyl-3-methyl-6-methoxy-1,4-benzoquinone + S-Adenosyl-L-homocysteine (R04990). Catalysed by demethylmenaquinone methyltransferase / 2-methoxy-6-polyprenyl-1,4-benzoquinol methylase: Dsui_0861.
* 2-Octaprenyl-3-methyl-5-hydroxy-6-methoxy-1,4-benzoquinone <=> Ubiquinone-8. 2-Octaprenyl-3-methyl-5-hydroxy-6-methoxy-1,4-benzoquinone + S-Adenosyl-L-methionine <=> Ubiquinone-8 + S-Adenosyl-L-homocysteine (R05614, EC 2.1.1.64). Catalysed by 2-polyprenyl-6-hydroxyphenyl methylase / 3-demethylubiquinone-9 3-methyltransferase: Dsui_1934.
* Dihydro-heme d1 <=> Heme d1. Dihydro-heme d1 + Acceptor <=> Heme d1 + Reduced acceptor (R12698). Catalysed by dihydro-heme d1 dehydrogenase: Dsui_3125.
* UDP-glucose <=> D-Glucose 1-phosphate. UTP + D-Glucose 1-phosphate <=> Diphosphate + UDP-glucose (R00289, EC 2.7.7.9). Catalysed by UTP--glucose-1-phosphate uridylyltransferase: Dsui_2700.
* D-Fructose <=> D-Fructose 6-phosphate. ATP + D-Fructose <=> ADP + D-Fructose 6-phosphate (R00760, EC 2.7.1.4). Catalysed by fructokinase: Dsui_0801.
* Prephytoene diphosphate <=> all-trans-Phytoene + Diphosphate (R07270, EC 2.5.1.32). Catalysed by 15-cis-phytoene synthase: Dsui_2192.
* Enzyme N6-(dihydrolipoyl)lysine + NAD+ <=> Enzyme N6-(lipoyl)lysine + NADH + H+ (R07618, EC 1.8.1.4). Catalysed by dihydrolipoyl dehydrogenase: Dsui_1576, Dsui_2219.

[Other genes on the map]
* Dsui_2445: fatty acid/phospholipid synthesis protein PlsX [K03621; EC 2.3.1.274]
* Dsui_0964: putative lipid carrier protein [K24843]

This pathway is Biosynthesis of secondary metabolites - Azospira oryzae.
KEGG pathway dsu01110

[Modules complete in this genome]
* Valine/isoleucine biosynthesis, pyruvate => valine / 2-oxobutanoate => isoleucine (M00019)
* Cysteine biosynthesis, serine => cysteine (M00021)
* Shikimate pathway, phosphoenolpyruvate + erythrose-4P => chorismate (M00022)
* Tryptophan biosynthesis, chorismate => tryptophan (M00023)
* Phenylalanine biosynthesis, chorismate => phenylpyruvate => phenylalanine (M00024)
* Histidine biosynthesis, PRPP => histidine (M00026)
* Glyoxylate cycle (M00012)
* Ubiquinone biosynthesis, prokaryotes, chorismate (+ polyprenyl-PP) => ubiquinol (M00117)
* Threonine biosynthesis, aspartate => homoserine => threonine (M00018)
* Heme biosynthesis, plants and bacteria, glutamate => heme (M00121)
* Leucine biosynthesis, 2-oxoisovalerate => 2-oxoisocaproate (M00432)
* dTDP-L-Rha biosynthesis, Glc-1P => dTDP-L-Rha (M00793)
* Ubiquinone biosynthesis, O2-independent, prokaryotes, chorismate (+ polyprenyl-PP) => ubiquinol (M00989)
